One subsystem of KBase model GCF_000739085.1, a genome-scale metabolic model of Amycolatopsis methanolica 239: 9 reactions and 15 genes.
The model file names no subsystems; reactions are grouped by the subsystem or pathway that their identifiers have in BiGG, VMH, KEGG or MetaCyc, so a group may be only a fragment of its pathway.

- NADP + (S)-3-Hydroxybutyryl-CoA <=> NADPH + H+ + Acetoacetyl-CoA in the cytosol. (S)-3-Hydroxybutanoyl-CoA:NADP+ oxidoreductase (EC 1.1.1.157), encoded by AMETH_RS34555 and AMETH_RS15845.
- NADH + O2 + H+ + Benzoate => NAD + cis-1,2-dihydroxybenzoate in the cytosol. benzoate 1,2-dioxygenase (EC 1.14.12.10), encoded by AMETH_RS10880 or AMETH_RS10875.
- NAD + cis-1,2-dihydroxybenzoate => NADH + CO2 + Catechol in the cytosol. (1R,6S)-1,6-dihydroxycyclohexa-2,4-diene-1-carboxylate:NAD+ oxidoreductase (decarboxylating) (EC 1.3.1.25), encoded by AMETH_RS10885.
- O2 + Catechol => 2 H+ + cis,cis-Muconate in the cytosol. Catechol:oxygen 1,2-oxidoreductase(decyclizing) (EC 1.13.11.1), encoded by AMETH_RS10860.
- O2 + Protocatechuate => 2 H+ + 3-Carboxy-cis,cis-muconate in the cytosol. Protocatechuate:oxygen 3,4-oxidoreductase (decyclizing) (EC 1.13.11.3), encoded by AMETH_RS27045 or AMETH_RS27050.
- 4-Carboxymuconolactone <=> H+ + 3-Carboxy-cis,cis-muconate in the cytosol. 2-Carboxy-2,5-dihydro-5-oxofuran-2-acetate lyase (decyclizing) (EC 5.5.1.2), encoded by AMETH_RS27040.
- H+ + 4-Carboxymuconolactone => CO2 + 3-oxoadipate-enol-lactone in the cytosol. 4-Carboxymuconolactone carboxy-lyase (EC 4.1.1.44), encoded by AMETH_RS27030.
- H2O + 3-oxoadipate-enol-lactone => H+ + 3-Oxoadipate in the cytosol. 4-Carboxymethylbut-3-en-4-olide enol-lactonohydrolase (EC 3.1.1.24), encoded by AMETH_RS09100 and AMETH_RS27035 and AMETH_RS05020 and AMETH_RS08090 and AMETH_RS31035.
- NADPH + O2 + H+ + Benzoate => NADP + cis-1,2-dihydroxybenzoate in the cytosol. rxn03898 (EC 1.14.12.10), encoded by AMETH_RS10880 or AMETH_RS10875.

Genes: AMETH_RS34555, AMETH_RS15845, AMETH_RS10885, AMETH_RS10860, AMETH_RS10880, AMETH_RS10875, AMETH_RS27045, AMETH_RS27050, AMETH_RS27030, AMETH_RS27040, AMETH_RS09100, AMETH_RS27035, AMETH_RS05020, AMETH_RS08090, AMETH_RS31035

Subsystem: Benzoate degradation